Cardiolipin Biosynthesis CL(14:1(11Z)/15:0/15:0/16:1(11Z)) (SMP0008828, PW009686)

Organism: Saccharomyces cerevisiae
Category: Metabolite Pathway / Metabolic

Summary:
The biosynthesis of cardiolipin (CL) begins in the endoplasmic reticulum. Glycerone phosphate interacts with an NADPH resulting in the release of NADP and glycerol 3-phosphate. Glycerol 3-phosphate reacts with glycerol-3-phosphate O-acyltransferase resulting in the release of 1-acyl-sn-glycerol 3-phosphate (lysophosphatidic acid or LysoPA). The resulting compound reacts with an acyl-CoA via lysophosphatidate acyltransferase, resulting in the release of a phosphatidic acid (PA or 1,2-diacyl-sn-glycerol 3-phosphate). Phosphatidic acid is transported to the mitochondrial outer membrane. Once in, it gets transported into the mitochondrial inner membrane. The phosphatidic acid reacts with cytidine triphosphate through a phosphatidate cytidyltransferase resulting in the release of a CDP-diacylglycerol (CDP-DG). The resulting compound reacts with a glycerol 3-phosphate through a CDP-diacylglycerol-glycerol-3-phosphate 3-phosphatidyltransferase resulting in the release of cytidine monophosphate and phosphatidylglycerophosphate (PGP). PGP reacts with phosphatidylglycerophosphatase GEP4 resulting in the release of phosphatidylglycerol (PG). PG reacts with a CDP-DG through a cardiolipin synthase resulting in the release of CL and cytidine monophosphate. Cardiolipin remodelling begins with the removal of an acyl chain to form 1-monolysocardiolipin (1-MLCL) via the lipase Cld1p. This is followed by the enzyme Taz1p transferring an acyl chain from a phospholipid (e.g. phosphatidylcholine) to reform cardiolipin.

Proteins:
Glycerol-3-phosphate O-acyltransferase 2 (GPT2, P36148); Glycerol-3-phosphate O-acyltransferase 1 (SCT1, P32784); acyl-CoA:lyso-phospholipid acyltransferase (ALE1, Q08548); Probable 1-acyl-sn-glycerol-3-phosphate acyltransferase (SLC1, P33333); Lipase 4 (TGL4, P36165); Lysophosphatidic acid:oleoyl-CoA acyltransferase 1 (LOA1, Q06508); Lipase 5 (TGL5, Q12043); CDP-diacylglycerol--glycerol-3-phosphate 3-phosphatidyltransferase (PGS1, P25578); Phosphatidate cytidylyltransferase, mitochondrial (TAM41, P53230); Phosphatidylglycerophosphatase GEP4, mitochondrial (GEP4, P38812); Protein UPS1, mitochondrial (UPS1, Q05776); Mitochondrial distribution and morphology protein 34 (MDM34, P53083); Phosphatidate cytidylyltransferase (CDS1, P38221); Mitochondrial distribution and morphology protein 35 (MDM35, O60200); Maintenance of mitochondrial morphology protein 1 (MMM1, P41800); Mitochondrial distribution and morphology protein 10 (MDM10, P18409); Mitochondrial distribution and morphology protein 12 (MDM12, Q92328); Cardiolipin synthase (CMP-forming) (CRD1, Q07560); lipase Cldp1 (CENPK1137D_3078, N1P9W4); transacylase Taz1p (CENPK1137D_1833, N1NWI7)

Metabolites:
(2E)-Hexadecenoyl-CoA; 1-MLCL(0:0/16:0/16:0/16:0); 1-palmitoylglycerol 3-phosphate; 2-MLCL(16:0/16:0/16:0/0:0); CDP-DG(14:1(11Z)/15:0); CDP-DG(15:0/16:1(11Z)); CL(14:1(11Z)/15:0/15:0/16:1(11Z)); Coenzyme A; Cytidine monophosphate; Cytidine triphosphate; Glycerol 3-phosphate; Glycerone phosphate; Hydrogen Ion; NADP; NADPH; PA(14:1(11Z)/15:0); PG(16:0/16:0); PGP(16:0/16:0); Palmityl-CoA; Phosphate; Pyrophosphate; Water

Steps:
1. Hydrogen Ion + Glycerone phosphate + NADPH => NADP + Glycerol 3-phosphate
2. (2E)-Hexadecenoyl-CoA + Glycerol 3-phosphate => Coenzyme A + 1-palmitoylglycerol 3-phosphate; enzyme: Glycerol-3-phosphate O-acyltransferase (GPT2, SCT1)
3. Palmityl-CoA + 1-palmitoylglycerol 3-phosphate => Coenzyme A + PA(14:1(11Z)/15:0); enzyme: oleoyl-CoA: lysophosphatidate acyltransferase (LOA1, ALE1, TGL4, SLC1, TGL5)
4. Transport: PA(14:1(11Z)/15:0) [Mitochondrial Outer Membrane] => PA(14:1(11Z)/15:0) [Inner Membrane]; transporter: Ups1/Mdm35p heterodimer (UPS1, MDM35)
5. Transport: PA(14:1(11Z)/15:0) [Endoplasmic Reticulum] => PA(14:1(11Z)/15:0) [Mitochondrial Outer Membrane]; transporter: ERMES COMPLEX (MMM1, MDM12, MDM10, MDM34)
6. Cytidine triphosphate + Hydrogen Ion + PA(14:1(11Z)/15:0) => CDP-DG(14:1(11Z)/15:0) + Pyrophosphate; enzyme: Phosphatidate cytidylyltransferase (CDS1, TAM41); EC 2.7.7.41
7. CDP-DG(14:1(11Z)/15:0) + Glycerol 3-phosphate => Cytidine monophosphate + PGP(16:0/16:0) + Hydrogen Ion; enzyme: CDP-diacylglycerol--glycerol-3-phosphate 3-phosphatidyltransferase (PGS1); EC 2.7.8.5
8. Water + PGP(16:0/16:0) => PG(16:0/16:0) + Phosphate; enzyme: Phosphatidylglycerophosphatase GEP4, mitochondrial (GEP4); EC 3.1.3.27
9. CDP-DG(15:0/16:1(11Z)) + PG(16:0/16:0) => Cytidine monophosphate + CL(14:1(11Z)/15:0/15:0/16:1(11Z)) + Hydrogen Ion; enzyme: Cardiolipin synthase (CMP-forming) (CRD1); EC 2.7.8.41
10. CL(14:1(11Z)/15:0/15:0/16:1(11Z)) => CL(14:1(11Z)/15:0/15:0/16:1(11Z)) (the change is not specified)
11. CL(14:1(11Z)/15:0/15:0/16:1(11Z)) => 1-MLCL(0:0/16:0/16:0/16:0); enzyme: lipase Cldp1 (CENPK1137D_3078)
12. 1-MLCL(0:0/16:0/16:0/16:0) => 2-MLCL(16:0/16:0/16:0/0:0)
13. 2-MLCL(16:0/16:0/16:0/0:0) => 2-MLCL(16:0/16:0/16:0/0:0) (the change is not specified)
14. 2-MLCL(16:0/16:0/16:0/0:0) => CL(14:1(11Z)/15:0/15:0/16:1(11Z)); enzyme: transacylase Taz1p (CENPK1137D_1833)

References:
PMID 8196651, PMID 7961476, PMID 15210723, PMID 7476212, PMID 8789261, PMID 9169874, PMID 11544256, PMID 8196765, PMID 24374639, PMID 7608137, PMID 1332308, PMID 8972579, PMID 8203164